Alternate Carbon Metabolism in an organism or community that the file does not name
Subsystem of bin_9_metaspades (gzampieri/coco_paper), a genome-scale metabolic model of an organism or community that the file does not name. It holds 71 reactions and 69 genes.
The model file names no subsystems; reactions are grouped by the subsystem or pathway that their identifiers have in BiGG, VMH, KEGG or MetaCyc, so a group may be only a fragment of its pathway.

1. 2hh24dd hydratase (2HH24DDH1)
   H2O + 2-Hydroxyhepta-2-4-dienedioate -> 2,4-Dihydroxyhept-2-enedioate  (cytosol)
   Genes: bin_9_metaspades__9_11

2. 2,4-dihydroxyhept-2-ene-1,7-dioic acid aldolase (DHEDAA), EC 4.1.2.52
   2,4-Dihydroxyhept-2-enedioate -> Pyruvate + Succinic semialdehyde  (cytosol)
   Genes: bin_9_metaspades__44_6

3. 5-dehydro-D-gluconate reductase (5DGLCNR), EC 1.1.1.69
   5-Dehydro-D-gluconate + H+ + NADPH <-> D-Gluconate + NADP+  (cytosol)
   Genes: bin_9_metaspades__49_13

4. Arbutin 6-phosphate glucohydrolase (AB6PGH), EC 3.2.1.86
   Arbutin 6-phosphate + H2O -> D-Glucose 6-phosphate + Hydroquinone  (cytosol)
   Genes: bin_9_metaspades__20_1

5. Phosphoglucomutase (PGMT), EC 5.4.2.5
   D-Glucose 1-phosphate <-> D-Glucose 6-phosphate  (cytosol)
   Genes: bin_9_metaspades__41_10 or bin_9_metaspades__69_1 or bin_9_metaspades__8_21 or bin_9_metaspades__8_3

6. Alpha,alpha-trehalose-phosphate synthase (UDP-forming) (TRE6PS), EC 2.4.1.15
   D-Glucose 6-phosphate + UDPglucose -> H+ + Alpha,alpha'-Trehalose 6-phosphate + UDP  (cytosol)

7. Trehalose-6-phosphate hydrolase (TRE6PH), EC 3.2.1.93
   H2O + Alpha,alpha'-Trehalose 6-phosphate -> D-Glucose 6-phosphate + D-Glucose  (cytosol)
   Genes: bin_9_metaspades__2_65

8. Xylose isomerase (XYLI2), EC 5.3.1.5
   D-Glucose <-> D-Fructose  (cytosol)
   Genes: bin_9_metaspades__15_38

9. Hexokinase (D-fructose:ATP) (HEX7), EC 2.7.1.4
   ATP + D-Fructose -> ADP + D-Fructose 6-phosphate + H+  (cytosol)
   Genes: bin_9_metaspades__12_38

10. Mannose-6-phosphate isomerase (MAN6PI), EC 5.3.1.8
   D-Mannose 6-phosphate <-> D-Fructose 6-phosphate  (cytosol)
   Genes: bin_9_metaspades__12_31

11. Trehalose-phosphatase (TRE6PP), EC 3.1.3.12
   H2O + Alpha,alpha'-Trehalose 6-phosphate -> Phosphate + Trehalose  (cytosol)
   Genes: bin_9_metaspades__2_74

12. Maltose trehalose isomerase (MTI), EC 5.4.99.16
   Trehalose <-> Maltose  (cytosol)
   Genes: bin_9_metaspades__43_7

13. Acetyl-CoA:acetoacetyl-CoA transferase (ACACCT), EC 2.8.3.8
   Acetoacetate + Acetyl-CoA -> Acetoacetyl-CoA + Acetate  (cytosol)
   Genes: bin_9_metaspades__17_27 or bin_9_metaspades__17_28 or (bin_9_metaspades__17_27 and bin_9_metaspades__17_28)

14. N-acetylmuramate 6-phosphate hydrolase (ACM6PH), EC 4.2.1.126
   N-acetylmuramate 6-phosphate + H2O -> N-Acetyl-D-glucosamine 6-phosphate + D-Lactate  (cytosol)
   Genes: bin_9_metaspades__1_30

15. N-acetylglucosamine-6-phosphate deacetylase (AGDC), EC 3.5.1.25
   N-Acetyl-D-glucosamine 6-phosphate + H2O -> Acetate + D-Glucosamine 6-phosphate  (cytosol)
   Genes: bin_9_metaspades__22_20 or bin_9_metaspades__8_12

16. Glucosamine-6-phosphate deaminase (G6PDA), EC 3.5.99.6
   D-Glucosamine 6-phosphate + H2O -> D-Fructose 6-phosphate + Ammonium  (cytosol)
   Genes: bin_9_metaspades__8_11

17. N-acetylmannosamine 6-phosphate epimerase (AMANAPEr), EC 5.1.3.9
   N-Acetyl-D-mannosamine 6-phosphate <-> N-Acetyl-D-glucosamine 6-phosphate  (cytosol)
   Genes: bin_9_metaspades__15_35 or bin_9_metaspades__1_31

18. Alcohol dehydrogenase (glycerol) (ALCD19), EC 1.1.1.72
   D-Glyceraldehyde + H+ + NADH <-> Glycerol + NAD+  (cytosol)
   Genes: bin_9_metaspades__13_43 and bin_9_metaspades__1_90

19. Glycerol kinase (GLYK), EC 2.7.1.30
   ATP + Glycerol -> ADP + Glycerol 3-phosphate + H+  (cytosol)
   Genes: bin_9_metaspades__8_31

20. N-acetyl-D-mannosamine kinase (AMANK), EC 2.7.1.60
   N-Acetyl-D-mannosamine + ATP -> N-Acetyl-D-mannosamine 6-phosphate + ADP + H+  (cytosol)

21. L-fucose isomerase (ARABDI), EC 5.3.1.3
   D Arabinose <-> D-Ribulose  (cytosol)
   Genes: bin_9_metaspades__7_34

22. L-arabinose isomerase (ARAI), EC 5.3.1.4
   L-Arabinose <-> L-Ribulose  (cytosol)
   Genes: bin_9_metaspades__10_31

23. L-ribulokinase (L-ribulose) (RBK_L1), EC 2.7.1.16
   ATP + L-Ribulose -> ADP + H+ + L-Ribulose 5-phosphate  (cytosol)
   Genes: bin_9_metaspades__10_33 or bin_9_metaspades__9_8

24. L-ribulose-phosphate 4-epimerase (RBP4E), EC 5.1.3.4
   L-Ribulose 5-phosphate <-> D-Xylulose 5-phosphate  (cytosol)
   Genes: bin_9_metaspades__10_32

25. 6-phospho-beta-glucosidase (BGLA1)
   H2O + 6pgg c -> D-Glucose 6-phosphate + D-Glucose  (cytosol)
   Genes: bin_9_metaspades__20_1

26. Acetyl-CoA:butyrate-CoA transferase (BUTCT), EC 2.8.3.8
   Acetyl-CoA + Butyrate (n-C4:0) -> Acetate + Butanoyl-CoA  (cytosol)
   Genes: bin_9_metaspades__17_27 or bin_9_metaspades__17_28 or (bin_9_metaspades__17_27 and bin_9_metaspades__17_28)

27. 3,5-cyclic-nucleotide phosphodiesterase (CDGUNPD)
   H2O + Cyclic diguanosine monophosphate -> H+ + 5-Phosphoguanylyl(3->5)guanosine  (cytosol)
   Genes: bin_9_metaspades__102_3 or bin_9_metaspades__19_36 or bin_9_metaspades__1_104 or bin_9_metaspades__39_20 or bin_9_metaspades__97_1 or bin_9_metaspades__9_21

28. Cytidine hydrolase (CYTDH), EC 3.2.2.8
   Cytidine + H2O -> Cytosine + D-Ribose  (cytosol)
   Genes: bin_9_metaspades__22_25

29. Ribokinase (RBK), EC 2.7.1.15
   ATP + D-Ribose -> ADP + H+ + Alpha-D-Ribose 5-phosphate  (cytosol)
   Genes: bin_9_metaspades__8_39

30. Phosphopentomutase (PPM), EC 5.4.2, 5.4.2.2, 5.4.2.7
   Alpha-D-Ribose 1-phosphate <-> Alpha-D-Ribose 5-phosphate  (cytosol)
   Genes: bin_9_metaspades__69_1 or bin_9_metaspades__7_4

31. 2-dehydro-3-deoxygluconokinase (DDGLK), EC 2.7.1.45
   2-Dehydro-3-deoxy-D-gluconate + ATP -> 2-Dehydro-3-deoxy-D-gluconate 6-phosphate + ADP + H+  (cytosol)
   Genes: bin_9_metaspades__10_1

32. Deoxyribokinase (DRBK), EC 2.7.1.15
   ATP + Deoxyribose -> 2-Deoxy-D-ribose 5-phosphate + ADP + H+  (cytosol)

33. Deoxyribose-phosphate aldolase (DRPA), EC 4.1.2.4
   2-Deoxy-D-ribose 5-phosphate -> Acetaldehyde + Glyceraldehyde 3-phosphate  (cytosol)
   Genes: bin_9_metaspades__8_30

34. Tagatose-bisphosphate aldolase (TGBPA), EC 4.1.2.40
   D-Tagatose 1,6-biphosphate <-> Dihydroxyacetone phosphate + Glyceraldehyde 3-phosphate  (cytosol)
   Genes: bin_9_metaspades__63_6 or bin_9_metaspades__71_1 or (bin_9_metaspades__63_6 and bin_9_metaspades__71_1)

35. Alkaline phosphatase (ALKP), EC 3.1.3.2
   Dihydroxyacetone phosphate + H2O -> Dihydroxyacetone + Phosphate  (cytosol)
   Genes: bin_9_metaspades__10_8

36. Phosphopentomutase 2 (deoxyribose) (PPM2), EC 5.4.2.7
   2-Deoxy-D-ribose 1-phosphate <-> 2-Deoxy-D-ribose 5-phosphate  (cytosol)
   Genes: bin_9_metaspades__7_4

37. Beta-fructofuranosidase (FFSD), EC 3.2.1.26
   H2O + Sucrose 6-phosphate -> D-Fructose + D-Glucose 6-phosphate  (cytosol)
   Genes: bin_9_metaspades__35_16

38. Glycerol-2-phosphate phosphatase (G2PP), EC 3.1.3.19
   Glycerol 2-phosphate + H2O -> Glycerol + Phosphate  (cytosol)
   Genes: bin_9_metaspades__9_27

39. A-galactosidase (melibiose) (GALS3), EC 3.2.1.22
   H2O + Melibiose -> D-Galactose + D-Glucose  (cytosol)
   Genes: bin_9_metaspades__123_3 or bin_9_metaspades__6_3

40. Galactokinase (GALKr), EC 2.7.1.6
   ATP + D-Galactose <-> ADP + Alpha-D-Galactose 1-phosphate + H+  (cytosol)
   Genes: bin_9_metaspades__4_38

41. Galactitol-1-phosphate dehydrogenase (GLTPD), EC 1.1.1.251, 1.1.1.
   Galactitol 1-phosphate + NAD+ <-> H+ + NADH + D-Tagatose 6-phosphate  (cytosol)
   Genes: bin_9_metaspades__17_35

42. Phosphofructokinase (PFK_2), EC 2.7.1.56
   ATP + D-Tagatose 6-phosphate -> ADP + H+ + D-Tagatose 1,6-biphosphate  (cytosol)
   Genes: bin_9_metaspades__1_39 or bin_9_metaspades__2_47 or (bin_9_metaspades__63_6 and bin_9_metaspades__71_1)

43. Hexokinase (D-mannose:ATP) (HEX4), EC 2.7.1.7
   ATP + D-Mannose -> ADP + H+ + D-Mannose 6-phosphate  (cytosol)

44. Phosphomannomutase (PMANM), EC 5.4.2.8
   D-Mannose 1-phosphate <-> D-Mannose 6-phosphate  (cytosol)
   Genes: bin_9_metaspades__1_105 or bin_9_metaspades__24_18 or bin_9_metaspades__69_1

45. Hydroxypyruvate isomerase (HPYRI), EC 5.3.1.22
   Hydroxypyruvate <-> 2-Hydroxy-3-oxopropanoate  (cytosol)
   Genes: bin_9_metaspades__22_4

46. Tartronate semialdehyde reductase (TRSARr), EC 1.1.1.60
   2-Hydroxy-3-oxopropanoate + H+ + NADH <-> (R)-Glycerate + NAD+  (cytosol)
   Genes: bin_9_metaspades__49_10

47. Hydroxypyruvate reductase (NADH) (HPYRRx), EC 1.1.1.81
   H+ + Hydroxypyruvate + NADH -> (R)-Glycerate + NAD+  (cytosol)
   Genes: bin_9_metaspades__1_51

48. Acetyl-CoA:hexanoate-CoA transferase (HXCT), EC 2.8.3.8
   Acetyl-CoA + Hexanoate (n-C6:0) -> Acetate + Hexanoyl-CoA (n-C6:0CoA)  (cytosol)
   Genes: bin_9_metaspades__17_27 or bin_9_metaspades__17_28 or (bin_9_metaspades__17_27 and bin_9_metaspades__17_28)

49. Ketoinositol reductase (INOSR)
   Myo-Inositol + NADP+ <-> H+ + NADPH + 2-Inosose  (cytosol)
   Genes: bin_9_metaspades__72_4

50. B-galactosidase (LACZ), EC 3.2.1.23
   H2O + Lactose -> D-Galactose + D-Glucose  (cytosol)
   Genes: bin_9_metaspades__25_14

51. Maltodextrin glucosidase (maltoheptaose) (MLTG5), EC 3.2.1.20
   H2O + Maltoheptaose -> D-Glucose + Maltohexaose  (cytosol)
   Genes: bin_9_metaspades__2_65 or bin_9_metaspades__6_3

52. Maltodextrin glucosidase (maltohexaose) (MLTG4), EC 3.2.1.20
   H2O + Maltohexaose -> D-Glucose + Maltopentaose  (cytosol)
   Genes: bin_9_metaspades__2_65 or bin_9_metaspades__6_3

53. Maltodextrin glucosidase (maltopentaose) (MLTG3), EC 3.2.1.74
   H2O + Maltopentaose -> D-Glucose + Maltotetraose  (cytosol)
   Genes: bin_9_metaspades__2_65 or bin_9_metaspades__6_3

54. Maltodextrin glucosidase (maltotetraose) (MLTG2)
   H2O + Maltotetraose -> D-Glucose + Maltotriose  (cytosol)
   Genes: bin_9_metaspades__2_65 or bin_9_metaspades__6_3

55. Maltodextrin glucosidase (maltotriose) (MLTG1), EC 3.2.1.20
   H2O + Maltotriose -> D-Glucose + Maltose  (cytosol)
   Genes: bin_9_metaspades__2_65 or bin_9_metaspades__6_3

56. 2-Oxobutanoate formate lyase (OBTFL), EC 2.3.1.54
   2-Oxobutanoate + CoA -> Formate + Propanoyl-CoA  (cytosol)
   Genes: bin_9_metaspades__36_20 or bin_9_metaspades__36_21 or (bin_9_metaspades__36_20 and bin_9_metaspades__36_21)

57. Pyruvate synthase (POR3b)
   2-Oxobutanoate + CoA + Ferredoxin (oxidized form 4:2) <-> CO2 + H+ + Propanoyl-CoA + Ferredoxin (reduced form 4:2)  (cytosol)
   Genes: bin_9_metaspades__14_47 and bin_9_metaspades__14_48 and bin_9_metaspades__14_49

58. 4-methyl-2-oxopentaoate dehydrogenase (ferredoxin) (VOR1b)
   4-Methyl-2-oxopentanoate + CoA + Ferredoxin (oxidized form 4:2) <-> CO2 + H+ + Isovaleryl-CoA + Ferredoxin (reduced form 4:2)  (cytosol)
   Genes: bin_9_metaspades__14_47 and bin_9_metaspades__14_48 and bin_9_metaspades__14_49

59. 3-methyl-2-oxobutanoate dehydrogenase (ferredoxin) (VOR2b)
   3-Methyl-2-oxobutanoate + CoA + Ferredoxin (oxidized form 4:2) <-> CO2 + H+ + Isobutyryl-CoA + Ferredoxin (reduced form 4:2)  (cytosol)
   Genes: bin_9_metaspades__14_47 and bin_9_metaspades__14_48 and bin_9_metaspades__14_49

60. 3-methyl-2-oxopentanoate dehydrogenase (ferredoxin) (VOR3b)
   (S)-3-Methyl-2-oxopentanoate + CoA + Ferredoxin (oxidized form 4:2) <-> CO2 + H+ + 2-Methylbutanoyl-CoA + Ferredoxin (reduced form 4:2)  (cytosol)
   Genes: bin_9_metaspades__14_47 and bin_9_metaspades__14_48 and bin_9_metaspades__14_49

61. 3-oxoacid CoA-transferase (Succinyl-CoA: 3-methylbutanoate) (OCOAT2r)
   Succinyl-CoA + 3-Methylbutanoic acid <-> Succinate + Isovaleryl-CoA  (cytosol)
   Genes: bin_9_metaspades__20_32

62. Phosphate acetyltransferase (PTA2), EC 2.3.1.8
   Phosphate + Propanoyl-CoA -> CoA + Propanoyl phosphate  (cytosol)

63. Propionate kinase (PPAKr), EC 2.7.2.15
   ADP + Propanoyl phosphate <-> ATP + Propionate (n-C3:0)  (cytosol)
   Genes: bin_9_metaspades__54_14

64. Acetate-CoA ligase (ADP-forming) (ACCOAL), EC 6.2.1.13
   ATP + CoA + Propionate (n-C3:0) -> ADP + Phosphate + Propanoyl-CoA  (cytosol)

65. Sucrose hydrolyzing enzyme (SUCR), EC 3.2.1.48
   H2O + Sucrose -> D-Fructose + D-Glucose  (cytosol)
   Genes: bin_9_metaspades__2_65 or bin_9_metaspades__35_16

66. UDPglucose 4-epimerase (UDPG4E), EC 5.1.3.2
   UDPglucose <-> UDPgalactose  (cytosol)
   Genes: bin_9_metaspades__2_60

67. Uridine hydrolase (URIH), EC 3.2.2.3
   H2O + Uridine -> D-Ribose + Uracil  (cytosol)
   Genes: bin_9_metaspades__22_25

68. Xylose isomerase (XYLI1), EC 5.3.1.5
   D-Xylose <-> D-Xylulose  (cytosol)
   Genes: bin_9_metaspades__15_38

69. Xylulokinase (XYLK), EC 2.7.1.17
   ATP + D-Xylulose -> ADP + H+ + D-Xylulose 5-phosphate  (cytosol)
   Genes: bin_9_metaspades__10_33 or bin_9_metaspades__15_39

70. L-xylulokinase (XYLK2), EC 2.7.1.53
   ATP + L-Xylulose -> ADP + H+ + L-Xylulose 5-phosphate  (cytosol)
   Genes: bin_9_metaspades__10_33

71. L-xylulose 5-phosphate 3-epimerase (X5PL3E), EC 5.1.3.22
   L-Xylulose 5-phosphate -> L-Ribulose 5-phosphate  (cytosol)
   Genes: bin_9_metaspades__10_32 or bin_9_metaspades__15_20